Pathway: Pyruvate metabolism - Bacillus anthracis SVA11
KEGG pathway bans00620
Organism: Bacillus anthracis SVA11 (Prokaryotes > Bacteria > Bacilli > Bacillus)
Derived from the reference map by orthology, which does not show that the pathway is active here.
Class: Metabolism > Carbohydrate metabolism

Pyruvate oxidation, pyruvate => acetyl-CoA (module M00307, complete in this genome)
(1) Pyruvate + Thiamin diphosphate => 2-(alpha-Hydroxyethyl)thiamine diphosphate. Pyruvate + Thiamin diphosphate <=> 2-(alpha-Hydroxyethyl)thiamine diphosphate + CO2 (R00014, EC 1.2.4.1). Catalysed by pyruvate dehydrogenase E1 component subunit alpha: BAPAT_4013; pyruvate dehydrogenase E1 component subunit beta: BAPAT_4012.
(2) 2-(alpha-Hydroxyethyl)thiamine diphosphate + Enzyme N6-(lipoyl)lysine <=> [Dihydrolipoyllysine-residue acetyltransferase] S-acetyldihydrolipoyllysine + Thiamin diphosphate (R03270, EC 1.2.4.1). Catalysed by pyruvate dehydrogenase E1 component subunit alpha: BAPAT_4013; pyruvate dehydrogenase E1 component subunit beta: BAPAT_4012.
(3) [Dihydrolipoyllysine-residue acetyltransferase] S-acetyldihydrolipoyllysine <=> Acetyl-CoA + Enzyme N6-(dihydrolipoyl)lysine. Acetyl-CoA + Enzyme N6-(dihydrolipoyl)lysine <=> CoA + [Dihydrolipoyllysine-residue acetyltransferase] S-acetyldihydrolipoyllysine (R02569, EC 2.3.1.12). Catalysed by pyruvate dehydrogenase E2 component (dihydrolipoyllysine-residue acetyltransferase): BAPAT_2665, BAPAT_4011.
  Alternative to steps 1-3: Pyruvate => Acetyl-CoA. Pyruvate + CoA + NAD+ <=> Acetyl-CoA + CO2 + NADH + H+ (R00209, EC 1.2.1.104). Catalysed by pyruvate dehydrogenase E1 component subunit alpha: BAPAT_4013; pyruvate dehydrogenase E1 component subunit beta: BAPAT_4012; dihydrolipoyl dehydrogenase: BAPAT_2664, BAPAT_4010, BAPAT_4206; pyruvate dehydrogenase E2 component (dihydrolipoyllysine-residue acetyltransferase): BAPAT_2665, BAPAT_4011. Alternatively: 2 Reduced ferredoxin + Acetyl-CoA + CO2 + 2 H+ <=> 2 Oxidized ferredoxin + Pyruvate + CoA (R01196, EC 1.2.7.11). Catalysed by 2-oxoglutarate/2-oxoacid ferredoxin oxidoreductase subunit alpha: BAPAT_3746; 2-oxoglutarate/2-oxoacid ferredoxin oxidoreductase subunit beta: BAPAT_3745.
(4) Enzyme N6-(dihydrolipoyl)lysine <=> Enzyme N6-(lipoyl)lysine. Enzyme N6-(dihydrolipoyl)lysine + NAD+ <=> Enzyme N6-(lipoyl)lysine + NADH + H+ (R07618, EC 1.8.1.4). Catalysed by dihydrolipoyl dehydrogenase: BAPAT_2664, BAPAT_4010, BAPAT_4206.

Phosphate acetyltransferase-acetate kinase pathway, acetyl-CoA => acetate (module M00579, complete in this genome)
(1) Acetyl-CoA <=> Acetyl phosphate. Acetyl-CoA + Orthophosphate <=> CoA + Acetyl phosphate (R00230, EC 2.3.1.8). Catalysed by phosphate acetyltransferase: BAPAT_5403.
(2) Acetyl phosphate <=> Acetate. ATP + Acetate <=> ADP + Acetyl phosphate (R00315, EC 2.7.2.1). Catalysed by acetate kinase: BAPAT_4686.

Further reactions
  Oxaloacetate <=> (S)-Malate. (S)-Malate + NAD+ <=> Oxaloacetate + NADH + H+ (R00342, EC 1.1.1.37). Catalysed by malate dehydrogenase: BAPAT_4638.
  Phosphoenolpyruvate => Pyruvate. ATP + Pyruvate <=> ADP + Phosphoenolpyruvate (R00200, EC 2.7.1.40). Catalysed by pyruvate kinase: BAPAT_3238, BAPAT_4644.
  Acetyl-CoA + Formate <=> Pyruvate. Acetyl-CoA + Formate <=> CoA + Pyruvate (R00212, EC 2.3.1.54). Catalysed by formate C-acetyltransferase: BAPAT_0485.
  Acetate <=> Acetyl adenylate. ATP + Acetate <=> Diphosphate + Acetyl adenylate (R00316, EC 6.2.1.1). Catalysed by acetyl-CoA synthetase: BAPAT_2447, BAPAT_4694, BAPAT_4713.
  Acetyl adenylate <=> Acetyl-CoA. Acetyl adenylate + CoA <=> AMP + Acetyl-CoA (R00236, EC 6.2.1.1). Catalysed by acetyl-CoA synthetase: BAPAT_2447, BAPAT_4694, BAPAT_4713.
  Acetyl-CoA => Acetoacetyl-CoA. 2 Acetyl-CoA <=> CoA + Acetoacetyl-CoA (R00238, EC 2.3.1.9). Catalysed by acetyl-CoA C-acetyltransferase: BAPAT_3528, BAPAT_4066, BAPAT_5358.
  Acetyl-CoA => (S)-Malate. (S)-Malate + CoA <=> Acetyl-CoA + H2O + Glyoxylate (R00472, EC 2.3.3.9). Catalysed by malate synthase: BAPAT_1071.
  (S)-Malate <=> Pyruvate. (S)-Malate + NAD+ <=> Pyruvate + CO2 + NADH + H+ (R00214, EC 1.1.1.38). Catalysed by malate dehydrogenase (oxaloacetate-decarboxylating): BAPAT_0557, BAPAT_1716, BAPAT_3019, BAPAT_4649.
  Pyruvate => Oxaloacetate. ATP + Pyruvate + HCO3- <=> ADP + Orthophosphate + Oxaloacetate (R00344, EC 6.4.1.1). Catalysed by pyruvate carboxylase: BAPAT_3988.
  Acetate <=> Acetyl-CoA. Succinyl-CoA + Acetate <=> Acetyl-CoA + Succinate (R10343, EC 2.8.3.18). Catalysed by succinyl-CoA:acetate CoA-transferase: BAPAT_1777.
  Acetyl-CoA => Malonyl-CoA. ATP + Acetyl-CoA + HCO3- <=> ADP + Orthophosphate + Malonyl-CoA (R00742, EC 6.4.1.2). Catalysed by acetyl-CoA carboxylase, biotin carboxylase subunit: BAPAT_2442, BAPAT_4227; acetyl-CoA carboxylase carboxyl transferase subunit alpha: BAPAT_4646; acetyl-CoA carboxylase carboxyl transferase subunit beta: BAPAT_4647; acetyl-CoA carboxylase biotin carboxyl carrier protein: BAPAT_2443, BAPAT_4228.
  Acetyl-CoA => alpha-Isopropylmalate. alpha-Isopropylmalate + CoA <=> Acetyl-CoA + 3-Methyl-2-oxobutanoic acid + H2O (R01213, EC 2.3.3.13). Catalysed by 2-isopropylmalate synthase: BAPAT_1337.
  (R)-Lactate => Pyruvate. (R)-Lactate + 2 Ferricytochrome c <=> Pyruvate + 2 Ferrocytochrome c + 2 H+ (R00197, EC 1.1.2.4). Catalysed by D-lactate dehydrogenase (cytochrome): BAPAT_3423.
  Oxaloacetate <=> Phosphoenolpyruvate. ATP + Oxaloacetate <=> ADP + Phosphoenolpyruvate + CO2 (R00341, EC 4.1.1.49). Catalysed by phosphoenolpyruvate carboxykinase (ATP): BAPAT_4818.
  Phosphoenolpyruvate => Pyruvate. Nucleoside triphosphate + Pyruvate <=> NDP + Phosphoenolpyruvate (R02320, EC 2.7.1.40). Catalysed by pyruvate kinase: BAPAT_3238, BAPAT_4644.
  (S)-Malate <=> Fumarate. (S)-Malate <=> Fumarate + H2O (R01082, EC 4.2.1.2). Catalysed by fumarate hydratase, class I: BAPAT_0405; fumarate hydratase, class II: BAPAT_1684.
  (S)-Malate <=> Oxaloacetate. (S)-Malate + FAD <=> Oxaloacetate + FADH2 (R01257, EC 1.1.5.4). Catalysed by malate dehydrogenase (quinone): BAPAT_2851.
  (S)-Lactate <=> Pyruvate. (S)-Lactate + NAD+ <=> Pyruvate + NADH + H+ (R00703, EC 1.1.1.27). Catalysed by L-lactate dehydrogenase: BAPAT_1837, BAPAT_4915, BAPAT_5024.
  Acetaldehyde <=> Acetyl-CoA. Acetaldehyde + CoA + NAD+ <=> Acetyl-CoA + NADH + H+ (R00228, EC 1.2.1.10). Catalysed by acetaldehyde dehydrogenase / alcohol dehydrogenase: BAPAT_4414.
  Acetaldehyde <=> Acetate. Acetaldehyde + NAD+ + H2O <=> Acetate + NADH + H+ (R00710, EC 1.2.1.3). Catalysed by aldehyde dehydrogenase (NAD+): BAPAT_1216, BAPAT_2720, BAPAT_3457.
  Ethanol <=> Acetaldehyde. Ethanol + NAD+ <=> Acetaldehyde + NADH + H+ (R00754, EC 1.1.1.1). Catalysed by S-(hydroxymethyl)glutathione dehydrogenase / alcohol dehydrogenase: BAPAT_3004; acetaldehyde dehydrogenase / alcohol dehydrogenase: BAPAT_4414; alcohol dehydrogenase, propanol-preferring: BAPAT_2167.
  (R)-S-Lactoylglutathione => (R)-Lactate. (R)-S-Lactoylglutathione + H2O <=> Glutathione + (R)-Lactate (R01736, EC 3.1.2.6). Catalysed by hydroxyacylglutathione hydrolase: BAPAT_4303.
  Methylglyoxal <=> (S)-Lactaldehyde. (S)-Lactaldehyde + NADP+ <=> Methylglyoxal + NADPH + H+ (R02260, EC 1.1.1.283). Catalysed by methylglyoxal/glyoxal reductase: BAPAT_0193, BAPAT_3297, BAPAT_4144, BAPAT_5090.
  (R)-S-Lactoylglutathione <=> Methylglyoxal. (R)-S-Lactoylglutathione <=> Glutathione + Methylglyoxal (R02530, EC 4.4.1.5). Catalysed by lactoylglutathione lyase: BAPAT_2018, BAPAT_3078, BAPAT_3254, BAPAT_5229.

Other genes on the map
  BAPAT_4925: D-isomer specific 2-hydroxyacid dehydrogenase family protein [K00090; EC 1.1.1.79, 1.1.1.81, 1.1.1.215]
  BAPAT_1089: fumarylacetoacetate hydrolase family protein [K29029; EC 5.3.2.2]

Compounds on the reference map, across all species
Pyruvate; Acetyl-CoA; Acetate; Oxaloacetate; Succinate; Formate; Thiamin diphosphate; Phosphoenolpyruvate; Malonyl-CoA; Acetaldehyde; Fumarate; (S)-Malate; (S)-Lactate; Acetyl phosphate; (R)-Lactate; Acetoacetyl-CoA; (S)-Lactaldehyde; Ethanol; Methylglyoxal; (R)-Lactaldehyde; (R)-2-Hydroxybutane-1,2,4-tricarboxylate; (R)-2-Ethylmalate; alpha-Isopropylmalate; Acetylenedicarboxylate; (R)-S-Lactoylglutathione; 2-Hydroxyethylenedicarboxylate; 2-(alpha-Hydroxyethyl)thiamine diphosphate; Acetyl adenylate; 2-Propylmalate; Enzyme N6-(lipoyl)lysine; Enzyme N6-(dihydrolipoyl)lysine; [Dihydrolipoyllysine-residue acetyltransferase] S-acetyldihydrolipoyllysine

Modules complete in this genome
  Phosphate acetyltransferase-acetate kinase pathway, acetyl-CoA => acetate (M00579)
  Pyruvate oxidation, pyruvate => acetyl-CoA (M00307)

Related pathways
  Glycolysis / Gluconeogenesis; Citrate cycle (TCA cycle); Fatty acid biosynthesis; Alanine, aspartate and glutamate metabolism; Glycine, serine and threonine metabolism; Valine, leucine and isoleucine biosynthesis; Lysine biosynthesis; Glyoxylate and dicarboxylate metabolism; Propanoate metabolism; Butanoate metabolism; Nicotinate and nicotinamide metabolism
